Fatty acid metabolism - Poecilia mexicana (shortfin molly) (part 1 of 2)
KEGG pathway pmei01212
Organism: Poecilia mexicana (shortfin molly) (Eukaryotes > Animals > Fishes > other Teleostei)
Projected from a reference pathway through KEGG orthologs, so not all of it need apply to this organism.
Class: Pathway map

[Fatty acid biosynthesis, elongation (module M00083, complete in this genome)]
(1) Acetyl-[acyl-carrier protein] + Malonyl-[acyl-carrier protein] => Acetoacetyl-[acp]. Acetyl-[acyl-carrier protein] + Malonyl-[acyl-carrier protein] <=> Acetoacetyl-[acp] + CO2 + Acyl-carrier protein (R04355, EC 2.3.1.179, 2.3.1.85). Catalysed by fatty acid synthase, animal type: fasn (106927214); 3-oxoacyl-[acyl-carrier-protein] synthase II: oxsm (106933717).
(2) Acetoacetyl-[acp] => (3R)-3-Hydroxybutanoyl-[acyl-carrier protein]. (3R)-3-Hydroxybutanoyl-[acyl-carrier protein] + NADP+ <=> Acetoacetyl-[acp] + NADPH + H+ (R04533, EC 2.3.1.85, 1.1.1.-). Catalysed by fatty acid synthase, animal type: fasn; carbonyl reductase 4 / 3-oxoacyl-[acyl-carrier protein] reductase beta subunit: cbr4 (106930387).
(3) (3R)-3-Hydroxybutanoyl-[acyl-carrier protein] => But-2-enoyl-[acyl-carrier protein]. (3R)-3-Hydroxybutanoyl-[acyl-carrier protein] <=> But-2-enoyl-[acyl-carrier protein] + H2O (R04428, EC 2.3.1.85, 4.2.1.-). Catalysed by fatty acid synthase, animal type: fasn; 3-hydroxyacyl-thioester dehydratase, animal type: rpp14 (106933158).
(4) But-2-enoyl-[acyl-carrier protein] => Butyryl-[acp]. Butyryl-[acp] + NADP+ <=> But-2-enoyl-[acyl-carrier protein] + NADPH + H+ (R04430, EC 2.3.1.85, 1.3.1.-). Catalysed by fatty acid synthase, animal type: fasn; mitochondrial enoyl-[acyl-carrier protein] reductase / trans-2-enoyl-CoA reductase: mecr (106907299).
(5) Butyryl-[acp] + Malonyl-[acyl-carrier protein] => 3-Oxohexanoyl-[acp]. Butyryl-[acp] + Malonyl-[acyl-carrier protein] <=> 3-Oxohexanoyl-[acp] + CO2 + Acyl-carrier protein (R04952, EC 2.3.1.179, 2.3.1.85). Catalysed by fatty acid synthase, animal type: fasn; 3-oxoacyl-[acyl-carrier-protein] synthase II: oxsm.
(6) 3-Oxohexanoyl-[acp] => (3R)-3-Hydroxyhexanoyl-[acyl-carrier protein]. (3R)-3-Hydroxyhexanoyl-[acyl-carrier protein] + NADP+ <=> 3-Oxohexanoyl-[acp] + NADPH + H+ (R04953, EC 2.3.1.85, 1.1.1.-). Catalysed by fatty acid synthase, animal type: fasn; carbonyl reductase 4 / 3-oxoacyl-[acyl-carrier protein] reductase beta subunit: cbr4.
(7) (3R)-3-Hydroxyhexanoyl-[acyl-carrier protein] => trans-Hex-2-enoyl-[acp]. (3R)-3-Hydroxyhexanoyl-[acyl-carrier protein] <=> trans-Hex-2-enoyl-[acp] + H2O (R04954, EC 2.3.1.85, 4.2.1.-). Catalysed by fatty acid synthase, animal type: fasn; 3-hydroxyacyl-thioester dehydratase, animal type: rpp14.
(8) trans-Hex-2-enoyl-[acp] => Hexanoyl-[acp]. Hexanoyl-[acp] + NADP+ <=> trans-Hex-2-enoyl-[acp] + NADPH + H+ (R04956, EC 2.3.1.85, 1.3.1.-). Catalysed by fatty acid synthase, animal type: fasn; mitochondrial enoyl-[acyl-carrier protein] reductase / trans-2-enoyl-CoA reductase: mecr.
(9) Hexanoyl-[acp] + Malonyl-[acyl-carrier protein] => 3-Oxooctanoyl-[acp]. Hexanoyl-[acp] + Malonyl-[acyl-carrier protein] <=> 3-Oxooctanoyl-[acp] + CO2 + Acyl-carrier protein (R04957, EC 2.3.1.179, 2.3.1.85). Catalysed by fatty acid synthase, animal type: fasn; 3-oxoacyl-[acyl-carrier-protein] synthase II: oxsm.
(10) 3-Oxooctanoyl-[acp] => (3R)-3-Hydroxyoctanoyl-[acyl-carrier protein]. (3R)-3-Hydroxyoctanoyl-[acyl-carrier protein] + NADP+ <=> 3-Oxooctanoyl-[acp] + NADPH + H+ (R04536, EC 2.3.1.85, 1.1.1.-). Catalysed by fatty acid synthase, animal type: fasn; carbonyl reductase 4 / 3-oxoacyl-[acyl-carrier protein] reductase beta subunit: cbr4.
(11) (3R)-3-Hydroxyoctanoyl-[acyl-carrier protein] => trans-Oct-2-enoyl-[acp]. (3R)-3-Hydroxyoctanoyl-[acyl-carrier protein] <=> trans-Oct-2-enoyl-[acp] + H2O (R04537, EC 2.3.1.85, 4.2.1.-). Catalysed by fatty acid synthase, animal type: fasn; 3-hydroxyacyl-thioester dehydratase, animal type: rpp14.
(12) trans-Oct-2-enoyl-[acp] => Octanoyl-[acp]. Octanoyl-[acp] + NADP+ <=> trans-Oct-2-enoyl-[acp] + NADPH + H+ (R04959, EC 2.3.1.85, 1.3.1.-). Catalysed by fatty acid synthase, animal type: fasn; mitochondrial enoyl-[acyl-carrier protein] reductase / trans-2-enoyl-CoA reductase: mecr.
(13) Octanoyl-[acp] + Malonyl-[acyl-carrier protein] => 3-Oxodecanoyl-[acp]. Octanoyl-[acp] + Malonyl-[acyl-carrier protein] <=> 3-Oxodecanoyl-[acp] + CO2 + Acyl-carrier protein (R04960, EC 2.3.1.179, 2.3.1.85). Catalysed by fatty acid synthase, animal type: fasn; 3-oxoacyl-[acyl-carrier-protein] synthase II: oxsm.
(14) 3-Oxodecanoyl-[acp] => (3R)-3-Hydroxydecanoyl-[acyl-carrier protein]. (3R)-3-Hydroxydecanoyl-[acyl-carrier protein] + NADP+ <=> 3-Oxodecanoyl-[acp] + NADPH (R04534, EC 2.3.1.85, 1.1.1.-). Catalysed by fatty acid synthase, animal type: fasn; carbonyl reductase 4 / 3-oxoacyl-[acyl-carrier protein] reductase beta subunit: cbr4.
(15) (3R)-3-Hydroxydecanoyl-[acyl-carrier protein] => trans-Dec-2-enoyl-[acp]. (3R)-3-Hydroxydecanoyl-[acyl-carrier protein] <=> trans-Dec-2-enoyl-[acp] + H2O (R04535, EC 2.3.1.85, 4.2.1.-). Catalysed by fatty acid synthase, animal type: fasn; 3-hydroxyacyl-thioester dehydratase, animal type: rpp14.
(16) trans-Dec-2-enoyl-[acp] => Decanoyl-[acp]. Decanoyl-[acp] + NADP+ <=> trans-Dec-2-enoyl-[acp] + NADPH + H+ (R04962, EC 2.3.1.85, 1.3.1.-). Catalysed by fatty acid synthase, animal type: fasn; mitochondrial enoyl-[acyl-carrier protein] reductase / trans-2-enoyl-CoA reductase: mecr.
(17) Decanoyl-[acp] + Malonyl-[acyl-carrier protein] => 3-Oxododecanoyl-[acp]. Decanoyl-[acp] + Malonyl-[acyl-carrier protein] <=> 3-Oxododecanoyl-[acp] + CO2 + Acyl-carrier protein (R04963, EC 2.3.1.179, 2.3.1.85). Catalysed by fatty acid synthase, animal type: fasn; 3-oxoacyl-[acyl-carrier-protein] synthase II: oxsm.
(18) 3-Oxododecanoyl-[acp] => (3R)-3-Hydroxydodecanoyl-[acyl-carrier protein]. (3R)-3-Hydroxydodecanoyl-[acyl-carrier protein] + NADP+ <=> 3-Oxododecanoyl-[acp] + NADPH + H+ (R04964, EC 2.3.1.85, 1.1.1.-). Catalysed by fatty acid synthase, animal type: fasn; carbonyl reductase 4 / 3-oxoacyl-[acyl-carrier protein] reductase beta subunit: cbr4.
(19) (3R)-3-Hydroxydodecanoyl-[acyl-carrier protein] => trans-Dodec-2-enoyl-[acp]. (3R)-3-Hydroxydodecanoyl-[acyl-carrier protein] <=> trans-Dodec-2-enoyl-[acp] + H2O (R04965, EC 2.3.1.85, 4.2.1.-). Catalysed by fatty acid synthase, animal type: fasn; 3-hydroxyacyl-thioester dehydratase, animal type: rpp14.
(20) trans-Dodec-2-enoyl-[acp] => Dodecanoyl-[acyl-carrier protein]. Dodecanoyl-[acyl-carrier protein] + NADP+ <=> trans-Dodec-2-enoyl-[acp] + NADPH + H+ (R04725, EC 2.3.1.85, 1.3.1.-). Catalysed by fatty acid synthase, animal type: fasn; mitochondrial enoyl-[acyl-carrier protein] reductase / trans-2-enoyl-CoA reductase: mecr.
(21) Dodecanoyl-[acyl-carrier protein] + Malonyl-[acyl-carrier protein] => 3-Oxotetradecanoyl-[acp]. Dodecanoyl-[acyl-carrier protein] + Malonyl-[acyl-carrier protein] <=> 3-Oxotetradecanoyl-[acp] + CO2 + Acyl-carrier protein (R04726, EC 2.3.1.179, 2.3.1.85). Catalysed by fatty acid synthase, animal type: fasn; 3-oxoacyl-[acyl-carrier-protein] synthase II: oxsm.
(22) 3-Oxotetradecanoyl-[acp] => (3R)-3-Hydroxytetradecanoyl-[acyl-carrier protein]. (3R)-3-Hydroxytetradecanoyl-[acyl-carrier protein] + NADP+ <=> 3-Oxotetradecanoyl-[acp] + NADPH + H+ (R04566, EC 2.3.1.85, 1.1.1.-). Catalysed by fatty acid synthase, animal type: fasn; carbonyl reductase 4 / 3-oxoacyl-[acyl-carrier protein] reductase beta subunit: cbr4.
(23) (3R)-3-Hydroxytetradecanoyl-[acyl-carrier protein] => trans-Tetradec-2-enoyl-[acp]. (3R)-3-Hydroxytetradecanoyl-[acyl-carrier protein] <=> trans-Tetradec-2-enoyl-[acp] + H2O (R04568, EC 2.3.1.85, 4.2.1.-). Catalysed by fatty acid synthase, animal type: fasn; 3-hydroxyacyl-thioester dehydratase, animal type: rpp14.
(24) trans-Tetradec-2-enoyl-[acp] => Tetradecanoyl-[acp]. Tetradecanoyl-[acp] + NADP+ <=> trans-Tetradec-2-enoyl-[acp] + NADPH + H+ (R04967, EC 2.3.1.85, 1.3.1.-). Catalysed by fatty acid synthase, animal type: fasn; mitochondrial enoyl-[acyl-carrier protein] reductase / trans-2-enoyl-CoA reductase: mecr.
(25) Tetradecanoyl-[acp] + Malonyl-[acyl-carrier protein] => 3-Oxohexadecanoyl-[acp]. Tetradecanoyl-[acp] + Malonyl-[acyl-carrier protein] <=> 3-Oxohexadecanoyl-[acp] + CO2 + Acyl-carrier protein (R04968, EC 2.3.1.179, 2.3.1.85). Catalysed by fatty acid synthase, animal type: fasn; 3-oxoacyl-[acyl-carrier-protein] synthase II: oxsm.
(26) 3-Oxohexadecanoyl-[acp] => (3R)-3-Hydroxypalmitoyl-[acyl-carrier protein]. (3R)-3-Hydroxypalmitoyl-[acyl-carrier protein] + NADP+ <=> 3-Oxohexadecanoyl-[acp] + NADPH + H+ (R04543, EC 2.3.1.85, 1.1.1.-). Catalysed by fatty acid synthase, animal type: fasn; carbonyl reductase 4 / 3-oxoacyl-[acyl-carrier protein] reductase beta subunit: cbr4.
(27) (3R)-3-Hydroxypalmitoyl-[acyl-carrier protein] => trans-Hexadec-2-enoyl-[acp]. (3R)-3-Hydroxypalmitoyl-[acyl-carrier protein] <=> trans-Hexadec-2-enoyl-[acp] + H2O (R04544, EC 2.3.1.85, 4.2.1.-). Catalysed by fatty acid synthase, animal type: fasn; 3-hydroxyacyl-thioester dehydratase, animal type: rpp14.
(28) trans-Hexadec-2-enoyl-[acp] => Hexadecanoyl-[acp]. Hexadecanoyl-[acp] + NADP+ <=> trans-Hexadec-2-enoyl-[acp] + NADPH + H+ (R04970, EC 2.3.1.85, 1.3.1.-). Catalysed by fatty acid synthase, animal type: fasn; mitochondrial enoyl-[acyl-carrier protein] reductase / trans-2-enoyl-CoA reductase: mecr.

[beta-Oxidation (module M00087, complete in this genome)]
(1) Palmitoyl-CoA => trans-Hexadec-2-enoyl-CoA. Palmitoyl-CoA + FAD <=> trans-Hexadec-2-enoyl-CoA + FADH2 (R01279, EC 1.3.3.6, 1.3.8.7, 1.3.8.8, 1.3.8.9). Catalysed by acyl-CoA oxidase: acox3 (106917261), acox1 (106918964); acyl-CoA dehydrogenase: acadm (106908580); long-chain-acyl-CoA dehydrogenase: acadl (106914875), 106923423; very long chain acyl-CoA dehydrogenase: acadvl (106906747).
(2) trans-Hexadec-2-enoyl-CoA <=> (S)-3-Hydroxyhexadecanoyl-CoA. (S)-3-Hydroxyhexadecanoyl-CoA <=> trans-Hexadec-2-enoyl-CoA + H2O (R04738, EC 4.2.1.17). Catalysed by enoyl-CoA hydratase: echs1 (106915144); enoyl-CoA hydratase / 3-hydroxyacyl-CoA dehydrogenase / 3,2-trans-enoyl-CoA isomerase: ehhadh (106933048); enoyl-CoA hydratase / long-chain 3-hydroxyacyl-CoA dehydrogenase: hadhab (106927681).
(3) (S)-3-Hydroxyhexadecanoyl-CoA <=> 3-Oxopalmitoyl-CoA. (S)-3-Hydroxyhexadecanoyl-CoA + NAD+ <=> 3-Oxopalmitoyl-CoA + NADH + H+ (R04737, EC 1.1.1.211, 1.1.1.35). Catalysed by 3-hydroxyacyl-CoA dehydrogenase: hadh (106930851); enoyl-CoA hydratase / 3-hydroxyacyl-CoA dehydrogenase / 3,2-trans-enoyl-CoA isomerase: ehhadh; enoyl-CoA hydratase / long-chain 3-hydroxyacyl-CoA dehydrogenase: hadhab.
(4) 3-Oxopalmitoyl-CoA <=> Tetradecanoyl-CoA + Acetyl-CoA. Tetradecanoyl-CoA + Acetyl-CoA <=> CoA + 3-Oxopalmitoyl-CoA (R03991, EC 2.3.1.16). Catalysed by acetyl-CoA acyltransferase 2: acaa2 (106921746); acetyl-CoA acyltransferase: hadhb (106927984); acetyl-CoA acyltransferase 1: acaa1 (106922982).
(5) Tetradecanoyl-CoA => trans-Tetradec-2-enoyl-CoA. Tetradecanoyl-CoA + FAD <=> trans-Tetradec-2-enoyl-CoA + FADH2 (R03990, EC 1.3.3.6, 1.3.8.7, 1.3.8.8, 1.3.8.9). Catalysed by acyl-CoA oxidase: acox3, acox1; acyl-CoA dehydrogenase: acadm; long-chain-acyl-CoA dehydrogenase: acadl, 106923423; very long chain acyl-CoA dehydrogenase: acadvl.
(6) trans-Tetradec-2-enoyl-CoA <=> (S)-3-Hydroxytetradecanoyl-CoA. (S)-3-Hydroxytetradecanoyl-CoA <=> trans-Tetradec-2-enoyl-CoA + H2O (R04740, EC 4.2.1.17). Catalysed by enoyl-CoA hydratase: echs1; enoyl-CoA hydratase / 3-hydroxyacyl-CoA dehydrogenase / 3,2-trans-enoyl-CoA isomerase: ehhadh; enoyl-CoA hydratase / long-chain 3-hydroxyacyl-CoA dehydrogenase: hadhab.
(7) (S)-3-Hydroxytetradecanoyl-CoA <=> 3-Oxotetradecanoyl-CoA. (S)-3-Hydroxytetradecanoyl-CoA + NAD+ <=> 3-Oxotetradecanoyl-CoA + NADH (R04739, EC 1.1.1.211, 1.1.1.35). Catalysed by 3-hydroxyacyl-CoA dehydrogenase: hadh; enoyl-CoA hydratase / 3-hydroxyacyl-CoA dehydrogenase / 3,2-trans-enoyl-CoA isomerase: ehhadh; enoyl-CoA hydratase / long-chain 3-hydroxyacyl-CoA dehydrogenase: hadhab.
(8) 3-Oxotetradecanoyl-CoA <=> Lauroyl-CoA + Acetyl-CoA. Lauroyl-CoA + Acetyl-CoA <=> CoA + 3-Oxotetradecanoyl-CoA (R03858, EC 2.3.1.16). Catalysed by acetyl-CoA acyltransferase 2: acaa2; acetyl-CoA acyltransferase: hadhb; acetyl-CoA acyltransferase 1: acaa1.
(9) Lauroyl-CoA => 2-trans-Dodecenoyl-CoA. Lauroyl-CoA + FAD <=> 2-trans-Dodecenoyl-CoA + FADH2 (R03857, EC 1.3.3.6, 1.3.8.7, 1.3.8.8). Catalysed by acyl-CoA oxidase: acox3, acox1; acyl-CoA dehydrogenase: acadm; long-chain-acyl-CoA dehydrogenase: acadl, 106923423.
(10) 2-trans-Dodecenoyl-CoA <=> (S)-3-Hydroxydodecanoyl-CoA. (S)-3-Hydroxydodecanoyl-CoA <=> 2-trans-Dodecenoyl-CoA + H2O (R04170, EC 4.2.1.17). Catalysed by enoyl-CoA hydratase: echs1; enoyl-CoA hydratase / 3-hydroxyacyl-CoA dehydrogenase / 3,2-trans-enoyl-CoA isomerase: ehhadh; enoyl-CoA hydratase / long-chain 3-hydroxyacyl-CoA dehydrogenase: hadhab.
(11) (S)-3-Hydroxydodecanoyl-CoA <=> 3-Oxododecanoyl-CoA. (S)-3-Hydroxydodecanoyl-CoA + NAD+ <=> 3-Oxododecanoyl-CoA + NADH + H+ (R04741, EC 1.1.1.211, 1.1.1.35). Catalysed by 3-hydroxyacyl-CoA dehydrogenase: hadh; enoyl-CoA hydratase / 3-hydroxyacyl-CoA dehydrogenase / 3,2-trans-enoyl-CoA isomerase: ehhadh; enoyl-CoA hydratase / long-chain 3-hydroxyacyl-CoA dehydrogenase: hadhab.
(12) 3-Oxododecanoyl-CoA <=> Decanoyl-CoA + Acetyl-CoA. Decanoyl-CoA + Acetyl-CoA <=> CoA + 3-Oxododecanoyl-CoA (R04742, EC 2.3.1.16). Catalysed by acetyl-CoA acyltransferase 2: acaa2; acetyl-CoA acyltransferase: hadhb; acetyl-CoA acyltransferase 1: acaa1.
(13) Decanoyl-CoA => trans-Dec-2-enoyl-CoA. Decanoyl-CoA + FAD <=> trans-Dec-2-enoyl-CoA + FADH2 (R04754, EC 1.3.3.6, 1.3.8.7, 1.3.8.8). Catalysed by acyl-CoA oxidase: acox3, acox1; acyl-CoA dehydrogenase: acadm; long-chain-acyl-CoA dehydrogenase: acadl, 106923423.
(14) trans-Dec-2-enoyl-CoA <=> (S)-Hydroxydecanoyl-CoA. (S)-Hydroxydecanoyl-CoA <=> trans-Dec-2-enoyl-CoA + H2O (R04744, EC 4.2.1.17). Catalysed by enoyl-CoA hydratase: echs1; enoyl-CoA hydratase / 3-hydroxyacyl-CoA dehydrogenase / 3,2-trans-enoyl-CoA isomerase: ehhadh; enoyl-CoA hydratase / long-chain 3-hydroxyacyl-CoA dehydrogenase: hadhab.
(15) (S)-Hydroxydecanoyl-CoA <=> 3-Oxodecanoyl-CoA. (S)-Hydroxydecanoyl-CoA + NAD+ <=> 3-Oxodecanoyl-CoA + NADH + H+ (R04743, EC 1.1.1.211, 1.1.1.35). Catalysed by 3-hydroxyacyl-CoA dehydrogenase: hadh; enoyl-CoA hydratase / 3-hydroxyacyl-CoA dehydrogenase / 3,2-trans-enoyl-CoA isomerase: ehhadh; enoyl-CoA hydratase / long-chain 3-hydroxyacyl-CoA dehydrogenase: hadhab.
(16) 3-Oxodecanoyl-CoA <=> Octanoyl-CoA + Acetyl-CoA. Octanoyl-CoA + Acetyl-CoA <=> CoA + 3-Oxodecanoyl-CoA (R03778, EC 2.3.1.16). Catalysed by acetyl-CoA acyltransferase 2: acaa2; acetyl-CoA acyltransferase: hadhb; acetyl-CoA acyltransferase 1: acaa1.
(17) Octanoyl-CoA => trans-Oct-2-enoyl-CoA. Octanoyl-CoA + FAD <=> trans-Oct-2-enoyl-CoA + FADH2 (R03777, EC 1.3.3.6, 1.3.8.7, 1.3.8.8). Catalysed by acyl-CoA oxidase: acox3, acox1; acyl-CoA dehydrogenase: acadm; long-chain-acyl-CoA dehydrogenase: acadl, 106923423.
(18) trans-Oct-2-enoyl-CoA <=> (S)-3-Hydroxyoctanoyl-CoA. (S)-3-Hydroxyoctanoyl-CoA <=> trans-Oct-2-enoyl-CoA + H2O (R04746, EC 4.2.1.17). Catalysed by enoyl-CoA hydratase: echs1; enoyl-CoA hydratase / 3-hydroxyacyl-CoA dehydrogenase / 3,2-trans-enoyl-CoA isomerase: ehhadh; enoyl-CoA hydratase / long-chain 3-hydroxyacyl-CoA dehydrogenase: hadhab.
(19) (S)-3-Hydroxyoctanoyl-CoA <=> 3-Oxooctanoyl-CoA. (S)-3-Hydroxyoctanoyl-CoA + NAD+ <=> 3-Oxooctanoyl-CoA + NADH + H+ (R04745, EC 1.1.1.211, 1.1.1.35). Catalysed by 3-hydroxyacyl-CoA dehydrogenase: hadh; enoyl-CoA hydratase / 3-hydroxyacyl-CoA dehydrogenase / 3,2-trans-enoyl-CoA isomerase: ehhadh; enoyl-CoA hydratase / long-chain 3-hydroxyacyl-CoA dehydrogenase: hadhab.
(20) 3-Oxooctanoyl-CoA <=> Hexanoyl-CoA + Acetyl-CoA. Hexanoyl-CoA + Acetyl-CoA <=> CoA + 3-Oxooctanoyl-CoA (R04747, EC 2.3.1.16). Catalysed by acetyl-CoA acyltransferase 2: acaa2; acetyl-CoA acyltransferase: hadhb; acetyl-CoA acyltransferase 1: acaa1.
(21) Hexanoyl-CoA => trans-Hex-2-enoyl-CoA. Hexanoyl-CoA + FAD <=> trans-Hex-2-enoyl-CoA + FADH2 (R04751, EC 1.3.3.6, 1.3.8.1, 1.3.8.5, 1.3.8.7, 1.3.8.8). Catalysed by acyl-CoA oxidase: acox3, acox1; butyryl-CoA dehydrogenase: acads (106926033); acyl-CoA dehydrogenase: acadm; long-chain-acyl-CoA dehydrogenase: acadl, 106923423; short-chain 2-methylacyl-CoA dehydrogenase: acadsb (106922409).
(22) trans-Hex-2-enoyl-CoA <=> (S)-Hydroxyhexanoyl-CoA. (S)-Hydroxyhexanoyl-CoA <=> trans-Hex-2-enoyl-CoA + H2O (R04749, EC 4.2.1.17). Catalysed by enoyl-CoA hydratase: echs1; enoyl-CoA hydratase / 3-hydroxyacyl-CoA dehydrogenase / 3,2-trans-enoyl-CoA isomerase: ehhadh; enoyl-CoA hydratase / long-chain 3-hydroxyacyl-CoA dehydrogenase: hadhab.
(23) (S)-Hydroxyhexanoyl-CoA <=> 3-Oxohexanoyl-CoA. (S)-Hydroxyhexanoyl-CoA + NAD+ <=> 3-Oxohexanoyl-CoA + NADH + H+ (R04748, EC 1.1.1.211, 1.1.1.35). Catalysed by 3-hydroxyacyl-CoA dehydrogenase: hadh; enoyl-CoA hydratase / 3-hydroxyacyl-CoA dehydrogenase / 3,2-trans-enoyl-CoA isomerase: ehhadh; enoyl-CoA hydratase / long-chain 3-hydroxyacyl-CoA dehydrogenase: hadhab.
